SRR9220006.asm1 (Gibbons-Lab/2021_microbiome_course_data): Cysteine Metabolism
Organism: an organism or community that the file does not name
13 reactions and 12 genes.
The model file names no subsystems; reactions are grouped by the subsystem or pathway that their identifiers have in BiGG, VMH, KEGG or MetaCyc, so a group may be only a fragment of its pathway.

reaction | equation | compartment | EC | gene rule | PMID
3SALATAi: 3-sulfino-alanine transaminase (irreversible) | 3-Sulfino-L-alanine + 2-Oxoglutarate + H+ <-> 3-Sulfinopyruvate + L-Glutamate | cytosol | 2.6.1.1 | k141_31_306 | -
AMPTASECG: Alanyl aminopeptidase (cys-gly) | Cys Gly + H2O -> L-Cysteine + Glycine | cytosol | 3.4.11.1, 3.4.11.2, 3.4.11.23, 3.4.13.-, 3.4.13.18 | k141_14_4 or k141_33_146 | -
CYSDS: Cysteine Desulfhydrase | L-Cysteine + H2O -> Hydrogen sulfide + Ammonium + Pyruvate | cytosol | 4.4.1.1, 4.4.1.28, 4.4.1.8 | k141_10_4 or k141_10_58 or k141_27_17 or k141_7_53 | -
CYSS: Cysteine synthase | O-Acetyl-L-serine + Hydrogen sulfide -> Acetate + L-Cysteine + H+ | cytosol | 2.5.1.47, 2.5.1.65 | k141_27_147 or k141_27_16 | -
CYSDSF: Cysteine desulfurase | L-Cysteine <-> L-Alanine + Sulfur | cytosol | - | k141_10_109 | -
CYSTA: Cysteine transaminase | 2-Oxoglutarate + L-Cysteine -> L-Glutamate + Mercaptopyruvate | cytosol | 2.6.1.1, 2.6.1.3 | k141_31_306 or k141_7_9 | -
CYSS_2: Cysteine synthase | O-Acetyl-L-serine + Hydrogen sulfide -> Acetate + L-Cysteine + H+ | cytosol | 2.5.1.47, 2.5.1.65 | k141_27_16 | -
ASPA2 | 3-Sulfino-L-alanine + 2-Oxoglutarate + H+ -> 3-Sulfinopyruvate + L-Glutamate | cytosol | - | k141_31_306 | -
PAPSR: Phosphoadenylyl-sulfate reductase (thioredoxin) | 3'-Phosphoadenylyl sulfate + Reduced thioredoxin -> 2 H+ + Adenosine 3',5'-bisphosphate + Sulfite + Oxidized thioredoxin | cytosol | 1.8.4.8 | k141_6_43 | -
SERAT: Serine O-acetyltransferase | Acetyl-CoA + L-Serine <-> O-Acetyl-L-serine + CoA | cytosol | 2.3.1.30 | - | -
AHSERL4: Cysteine synthase  Thiosulfate | O-Acetyl-L-serine + Reduced thioredoxin + Thiosulfate -> Acetate + L-Cysteine + H+ + Sulfite + Oxidized thioredoxin | cytosol | 2.5.1.47, 2.5.1.49, 4.2.99.8 | k141_27_147 or k141_27_16 | -
SLCYSS: O-acetyl-L-serine sulfhydrylase | O-Acetyl-L-serine + Thiosulfate -> Acetate + S-Sulfo-L-cysteine | cytosol | 2.5.1.47 | k141_10_58 or k141_27_16 | -
SCYSSL: S-sulfo-L-cysteine sulfite lyase | 2 Reduced glutathione + S-Sulfo-L-cysteine -> L-Cysteine + Oxidized glutathione + H+ + Sulfite | cytosol | - | - | -